A KEGG organism pathway
Organism: Xylella fastidiosa M23 (Prokaryotes > Bacteria > other Gammaproteobacteria > Xylella)
Projected from a reference pathway through KEGG orthologs, so not all of it need apply to this organism.

Reactions:
  Ubiquinone + NADH + H+ => Ubiquinol + NAD+. Ubiquinone + NADH + H+ + 4 H+ <=> Ubiquinol + NAD+ + 4 H+ (R11945, EC 7.1.1.2). Catalysed by NADH-quinone oxidoreductase subunit A: XfasM23_0240; NADH-quinone oxidoreductase subunit C: XfasM23_0242.

Other genes on the map:
  XfasM23_0241: NADH-quinone oxidoreductase,

Name of this pathway: Oxidative phosphorylation - Xylella fastidiosa M23
KEGG pathway xfn00190
Class: Metabolism > Energy metabolism

Modules complete in this genome:
  NADH:quinone oxidoreductase, prokaryotes (M00144)
  Succinate dehydrogenase, prokaryotes (M00149)
  Cytochrome bc1 complex respiratory unit (M00151)
  Cytochrome o ubiquinol oxidase (M00417)
  F-type ATPase, prokaryotes and chloroplasts (M00157)
